Cardiolipin Biosynthesis CL(12:0/18:0/18:1(9Z)/22:1(11Z)) (SMP0007076, PW007934)

Organism: Saccharomyces cerevisiae
Category: Metabolic

Description:
The biosynthesis of cardiolipin (CL) begins in the endoplasmic reticulum. Glycerone phosphate interacts with an NADPH resulting in the release of NADP and glycerol 3-phosphate. Glycerol 3-phosphate reacts with glycerol-3-phosphate O-acyltransferase resulting in the release of 1-acyl-sn-glycerol 3-phosphate (lysophosphatidic acid or LysoPA). The resulting compound reacts with an acyl-CoA via lysophosphatidate acyltransferase, resulting in the release of a phosphatidic acid (PA or 1,2-diacyl-sn-glycerol 3-phosphate). Phosphatidic acid is transported to the mitochondrial outer membrane. Once in, it gets transported into the mitochondrial inner membrane. The phosphatidic acid reacts with cytidine triphosphate through a phosphatidate cytidyltransferase resulting in the release of a CDP-diacylglycerol (CDP-DG). The resulting compound reacts with a glycerol 3-phosphate through a CDP-diacylglycerol-glycerol-3-phosphate 3-phosphatidyltransferase resulting in the release of cytidine monophosphate and phosphatidylglycerophosphate (PGP). PGP reacts with phosphatidylglycerophosphatase GEP4 resulting in the release of phosphatidylglycerol (PG). PG reacts with a CDP-DG through a cardiolipin synthase resulting in the release of CL and cytidine monophosphate. Cardiolipin remodelling begins with the removal of an acyl chain to form 1-monolysocardiolipin (1-MLCL) via the lipase Cld1p. This is followed by the enzyme Taz1p transferring an acyl chain from a phospholipid (e.g. phosphatidylcholine) to reform cardiolipin.

Reactions and transport:
1. Hydrogen Ion + Glycerone phosphate + NADPH => NADP + Glycerol 3-phosphate
2. (2E)-Hexadecenoyl-CoA + Glycerol 3-phosphate => Coenzyme A + 1-palmitoylglycerol 3-phosphate; catalyst: Glycerol-3-phosphate O-acyltransferase (GPT2, SCT1)
3. Palmityl-CoA + 1-palmitoylglycerol 3-phosphate => Coenzyme A + PA(12:0/18:0); catalyst: oleoyl-CoA: lysophosphatidate acyltransferase (LOA1, ALE1, TGL4, SLC1, TGL5)
4. Transport: PA(12:0/18:0) [Endoplasmic Reticulum] => PA(12:0/18:0) [Mitochondrial Outer Membrane]; transporter: ERMES COMPLEX (MMM1, MDM12, MDM10, MDM34)
5. Transport: PA(12:0/18:0) [Mitochondrial Outer Membrane] => PA(12:0/18:0) [Inner Membrane]; transporter: Ups1/Mdm35p heterodimer (UPS1, MDM35)
6. PA(12:0/18:0) + Cytidine triphosphate + Hydrogen Ion => CDP-DG(12:0/18:0) + Pyrophosphate; catalyst: Phosphatidate cytidylyltransferase (CDS1, TAM41); EC 2.7.7.41
7. CDP-DG(12:0/18:0) + Glycerol 3-phosphate => Cytidine monophosphate + Hydrogen Ion + PGP(12:0/18:0); catalyst: CDP-diacylglycerol--glycerol-3-phosphate 3-phosphatidyltransferase (PGS1); EC 2.7.8.5
8. Water + PGP(12:0/18:0) => PG(12:0/18:0) + Phosphate; catalyst: Phosphatidylglycerophosphatase GEP4, mitochondrial (GEP4); EC 3.1.3.27
9. PG(12:0/18:0) + CDP-DG(16:0/16:0) => Cytidine monophosphate + CL(12:0/18:0/18:1(9Z)/22:1(11Z)) + Hydrogen Ion; catalyst: Cardiolipin synthase (CMP-forming) (CRD1); EC 2.7.8.41
10. CL(12:0/18:0/18:1(9Z)/22:1(11Z)) => CL(12:0/18:0/18:1(9Z)/22:1(11Z)) (the change is not specified)
11. CL(12:0/18:0/18:1(9Z)/22:1(11Z)) => 1-MLCL(0:0/16:0/16:0/16:0); catalyst: lipase Cldp1 (CENPK1137D_3078)
12. 1-MLCL(0:0/16:0/16:0/16:0) => 2-MLCL(16:0/16:0/16:0/0:0)
13. 2-MLCL(16:0/16:0/16:0/0:0) => 2-MLCL(16:0/16:0/16:0/0:0) (the change is not specified)
14. 2-MLCL(16:0/16:0/16:0/0:0) => CL(12:0/18:0/18:1(9Z)/22:1(11Z)); catalyst: transacylase Taz1p (CENPK1137D_1833)

Proteins:
Glycerol-3-phosphate O-acyltransferase 2 (GPT2, P36148); Glycerol-3-phosphate O-acyltransferase 1 (SCT1, P32784); acyl-CoA:lyso-phospholipid acyltransferase (ALE1, Q08548); Probable 1-acyl-sn-glycerol-3-phosphate acyltransferase (SLC1, P33333); Lipase 4 (TGL4, P36165); Lysophosphatidic acid:oleoyl-CoA acyltransferase 1 (LOA1, Q06508); Lipase 5 (TGL5, Q12043); CDP-diacylglycerol--glycerol-3-phosphate 3-phosphatidyltransferase (PGS1, P25578); Phosphatidate cytidylyltransferase, mitochondrial (TAM41, P53230); Phosphatidylglycerophosphatase GEP4, mitochondrial (GEP4, P38812); Protein UPS1, mitochondrial (UPS1, Q05776); Mitochondrial distribution and morphology protein 34 (MDM34, P53083); Phosphatidate cytidylyltransferase (CDS1, P38221); Mitochondrial distribution and morphology protein 35 (MDM35, O60200); Maintenance of mitochondrial morphology protein 1 (MMM1, P41800); Mitochondrial distribution and morphology protein 10 (MDM10, P18409); Mitochondrial distribution and morphology protein 12 (MDM12, Q92328); Cardiolipin synthase (CMP-forming) (CRD1, Q07560); lipase Cldp1 (CENPK1137D_3078, N1P9W4); transacylase Taz1p (CENPK1137D_1833, N1NWI7)

Metabolites:
(2E)-Hexadecenoyl-CoA; 1-MLCL(0:0/16:0/16:0/16:0); 1-palmitoylglycerol 3-phosphate; 2-MLCL(16:0/16:0/16:0/0:0); CDP-DG(12:0/18:0); CDP-DG(16:0/16:0); CL(12:0/18:0/18:1(9Z)/22:1(11Z)); Coenzyme A; Cytidine monophosphate; Cytidine triphosphate; Glycerol 3-phosphate; Glycerone phosphate; Hydrogen Ion; NADP; NADPH; PA(12:0/18:0); PG(12:0/18:0); PGP(12:0/18:0); Palmityl-CoA; Phosphate; Pyrophosphate; Water